One subsystem of B_longum_NCC2705 (cumbof/muODE), a genome-scale metabolic model of an organism or community that the file does not name: 4 reactions and 2 genes.

reaction | equation | compartment | EC | gene rule | PMID
acetaldehyde:NAD+ oxidoreductase (CoA-acetylating) | NAD + CoA + Acetaldehyde <=> H+ + NADH + Acetyl-CoA | cytosol | 1.2.1.10 | NC_004307_2_1599 | -
D-Ribose 1,5-phosphomutase | Ribose 1-phosphate <=> ribose-5-phosphate | cytosol | 5.4.2.2 | NC_004307_2_1651 | -
butanal:NAD+ oxidoreductase (CoA-acylating) | NAD + CoA + Butanal <=> H+ + NADH + Butyryl-CoA | cytosol | 1.2.1.10 | NC_004307_2_1599 | -
D-Ribose 1,5-phosphomutase | Ribose 1-phosphate <=> alpha-D-Ribose 5-phosphate | cytosol | 5.4.2.2 | NC_004307_2_1651 | -

Subsystem: 2'-deoxy-alpha-D-ribose 1-phosphate degradation